beta-Alanine metabolism in Thermus oshimai JL-2
Subsystem of Path2Models BMID000000142676, a genome-scale metabolic model of Thermus oshimai JL-2. It holds 8 reactions and 7 genes.
The model assigns no subsystems; reactions are grouped by the KEGG pathway of their KEGG reaction, so a group may be only a fragment of its pathway. Arrows are two-way because the pipeline did not curate directions.

reaction | equation | compartment | EC | gene rule | PMID
S-adenosylmethioninamine:spermidine 3-aminopropyltransferase | H(+) + 5'-S-methyl-5'-thioadenosine + spermine(4+) <-> spermidine(3+) + S-adenosylmethioninaminium | intracellular | 2.5.1.16, 2.5.1.22 | speE | -
3-Hydroxypropionyl-CoA hydro-lyase | H2O + acryloyl-CoA(4-) <-> 3-hydroxypropanoyl-CoA(4-) | intracellular | 4.2.1.116, 4.2.1.17 | THEOS_RS10470 | -
(R)-Pantoate:beta-alanine ligase (AMP-forming) | H(+) + diphosphate(3-) + AMP + (R)-pantothenate <-> beta-alanine zwitterion + ATP + (R)-pantoate | intracellular | 6.3.2.1 | panC | -
beta-alanine:2-oxoglutarate aminotransferase | 3-oxopropanoate + L-glutamate <-> beta-alanine zwitterion + 2-oxoglutarate | intracellular | 2.6.1.19, 2.6.1.55 | THEOS_RS06820 or THEOS_RS03070 | -
L-aspartate 1-carboxy-lyase (beta-alanine-forming) | H(+) + L-aspartate(1-) <-> CO(2) + beta-alanine zwitterion | intracellular | 4.1.1.11, 4.1.1.15 | panD | -
L-Alanine:3-oxopropanoate aminotransferase | 3-oxopropanoate + L-alanine zwitterion <-> beta-alanine zwitterion + pyruvate | intracellular | 2.6.1.18 | THEOS_RS03070 or THEOS_RS06820 | -
3-Oxopropanoate:NAD+ oxidoreductase (decarboxylating, CoA-acetylating) | CoA + 3-oxopropanoate + NAD(+) <-> NADH(2-) + CO(2) + acetyl-CoA(4-) | intracellular | 1.2.1.-, 1.2.1.18, 1.2.1.27 | THEOS_RS12145 | -
3-Oxopropanoate:NADP+ oxidoreductase (decarboxylating, CoA-acetylating) | CO(2) + acetyl-CoA(4-) + NADPH <-> CoA + 3-oxopropanoate + NADP(+) | intracellular | 1.2.1.-, 1.2.1.18 | THEOS_RS12145 | -